Thiamine metabolism in Wolbachia endosymbiont strain TRS of Brugia malayi
Subsystem of KBase model GCF_000008385.1, a genome-scale metabolic model of Wolbachia endosymbiont strain TRS of Brugia malayi. It holds 4 reactions.
The model file names no subsystems; reactions are grouped by the subsystem or pathway that their identifiers have in BiGG, VMH, KEGG or MetaCyc, so a group may be only a fragment of its pathway.

- Pyruvate + H+ + Glyceraldehyde3-phosphate => CO2 + 1-deoxy-D-xylulose5-phosphate in the cytosol. 1-Deoxy-D-xylulose-5-phosphate pyruvate-lyase (carboxylating) (EC 2.2.1.7), no gene assigned.
- ATP + H+ + 4-Amino-5-phosphomethyl-2-methylpyrimidine => ADP + 4-Amino-2-methyl-5-diphosphomethylpyrimidine in the cytosol. ATP:4-amino-2-methyl-5-phosphomethylpyrimidine phosphotransferase (EC 2.7.4.7), no gene assigned.
- 4-Methyl-5--2-phosphoethyl-thiazole + 4-Amino-2-methyl-5-diphosphomethylpyrimidine => PPi + Thiamine phosphate in the cytosol. 2-methyl-4-amino-5-hydroxymethylpyrimidine-diphosphate:4-methyl-5-(2-phosphoethyl)-thiazole 2-methyl-4-aminopyridine-5-methenyltransferase (EC 2.5.1.3), no gene assigned.
- ATP + H+ + Thiamine phosphate => ADP + TPP in the cytosol. ATP:thiamin-phosphate phosphotransferase (EC 2.7.4.16), no gene assigned.